One subsystem of Complete_Halomonas (EnuhBlaise/Halomonas-elongata-Genome-Scale-Model), a genome-scale metabolic model of an organism or community that the file does not name: 57 reactions and 31 genes.
The model file names no subsystems; reactions are grouped by the subsystem or pathway that their identifiers have in BiGG, VMH, KEGG or MetaCyc, so a group may be only a fragment of its pathway.

reaction | equation | compartment | EC | gene rule | PMID
Acyl-CoA dehydrogenase (butanoyl-CoA) | Butanoyl-CoA + Flavin adenine dinucleotide oxidized <-> Crotonoyl-CoA + Flavin adenine dinucleotide reduced | cytosol | 1.3.99.3 | fig_6666666_879901_peg_1395 or fig_6666666_879901_peg_2304 or fig_6666666_879901_peg_3261 or fig_6666666_879901_peg_3738 or fig_6666666_879901_peg_403 | -
3-hydroxyacyl-CoA dehydratase (3-hydroxybutanoyl-CoA) | (S)-3-Hydroxybutanoyl-CoA <-> Crotonoyl-CoA + H2O | cytosol | 4.2.1.55 | fig_6666666_879901_peg_1330 or fig_6666666_879901_peg_2359 or fig_6666666_879901_peg_3259 or fig_6666666_879901_peg_3429 | -
Acyl-CoA dehydrogenase (hexanoyl-CoA) | Flavin adenine dinucleotide oxidized + Hexanoyl-CoA (n-C6:0CoA) <-> Flavin adenine dinucleotide reduced + Trans-Hex-2-enoyl-CoA | cytosol | 1.3.99.3 | fig_6666666_879901_peg_1395 or fig_6666666_879901_peg_2304 or fig_6666666_879901_peg_3261 or fig_6666666_879901_peg_3738 or fig_6666666_879901_peg_403 | -
3-hydroxyacyl-CoA dehydratase (3-hydroxyhexanoyl-CoA) | (S)-3-Hydroxyhexanoyl-CoA <-> H2O + Trans-Hex-2-enoyl-CoA | cytosol | 4.2.1.74 | fig_6666666_879901_peg_2359 or fig_6666666_879901_peg_3259 or fig_6666666_879901_peg_3429 | -
Acyl-CoA dehydrogenase (octanoyl-CoA) | Flavin adenine dinucleotide oxidized + Octanoyl-CoA (n-C8:0CoA) <-> Flavin adenine dinucleotide reduced + Trans-Oct-2-enoyl-CoA | cytosol | 1.3.99.3 | fig_6666666_879901_peg_1395 or fig_6666666_879901_peg_2304 or fig_6666666_879901_peg_3261 or fig_6666666_879901_peg_3738 or fig_6666666_879901_peg_403 | -
3-hydroxyacyl-CoA dehydratase (3-hydroxyoctanoyl-CoA) | (S)-3-Hydroxyoctanoyl-CoA <-> H2O + Trans-Oct-2-enoyl-CoA | cytosol | 4.2.1.74 | fig_6666666_879901_peg_2359 or fig_6666666_879901_peg_3259 or fig_6666666_879901_peg_3429 | -
Acyl-CoA dehydrogenase (dodecanoyl-CoA) | Dodecanoyl-CoA (n-C12:0CoA) + Flavin adenine dinucleotide oxidized -> Trans-Dodec-2-enoyl-CoA + Flavin adenine dinucleotide reduced | cytosol | 1.3.99.3 | fig_6666666_879901_peg_1395 or fig_6666666_879901_peg_2304 or fig_6666666_879901_peg_3261 or fig_6666666_879901_peg_3738 or fig_6666666_879901_peg_403 | -
3-hydroxyacyl-CoA dehydratase (3-hydroxydodecanoyl-CoA) | (S)-3-Hydroxydodecanoyl-CoA <-> Trans-Dodec-2-enoyl-CoA + H2O | cytosol | 4.2.1.74 | fig_6666666_879901_peg_2359 or fig_6666666_879901_peg_3259 or fig_6666666_879901_peg_3429 | -
Acyl-CoA dehydrogenase (tetradecanoyl-CoA) | Flavin adenine dinucleotide oxidized + Tetradecanoyl-CoA (n-C14:0CoA) <-> Flavin adenine dinucleotide reduced + Trans-Tetradec-2-enoyl-CoA | cytosol | 1.3.99.3 | fig_6666666_879901_peg_1395 or fig_6666666_879901_peg_2304 or fig_6666666_879901_peg_3261 or fig_6666666_879901_peg_3738 or fig_6666666_879901_peg_403 | -
3-cis-2-trans-enoyl-CoA isomerase | Tetradecenoyl-CoA (n-C14:1CoA) <-> Trans-Tetradec-2-enoyl-CoA | cytosol | 5.3.3.8 | fig_6666666_879901_peg_3259 or fig_6666666_879901_peg_3429 or fig_6666666_879901_peg_4026 | -
3-hydroxyacyl-CoA dehydratase (3-hydroxytetradecanoyl-CoA) | (S)-3-Hydroxytetradecanoyl-CoA <-> H2O + Trans-Tetradec-2-enoyl-CoA | cytosol | 4.2.1.74 | fig_6666666_879901_peg_2359 or fig_6666666_879901_peg_3259 or fig_6666666_879901_peg_3429 | -
Acyl-CoA dehydrogenase (octadecanoyl-CoA) | Flavin adenine dinucleotide oxidized + Stearoyl-CoA (n-C18:0CoA) <-> Flavin adenine dinucleotide reduced + Trans-Octadec-2-enoyl-CoA | cytosol | - | fig_6666666_879901_peg_1395 or fig_6666666_879901_peg_2304 or fig_6666666_879901_peg_3261 or fig_6666666_879901_peg_3738 or fig_6666666_879901_peg_403 | -
3-cis-2-trans-enoyl-CoA isomerase | Octadecenoyl-CoA (n-C18:1CoA) <-> Trans-Octadec-2-enoyl-CoA | cytosol | 5.3.3.8 | fig_6666666_879901_peg_3259 or fig_6666666_879901_peg_3429 or fig_6666666_879901_peg_4026 | -
3-hydroxyacyl-CoA dehydratase (3-hydroxyoctadecanoyl-CoA) | (S)-3-Hydroxyoctadecanoyl-CoA <-> H2O + Trans-Octadec-2-enoyl-CoA | cytosol | 4.2.1.134 | fig_6666666_879901_peg_3259 or fig_6666666_879901_peg_3429 | -
3-cis-2-trans-enoyl-CoA isomerase | Hexadecenoyl-CoA (n-C16:1CoA) <-> Trans-Hexadec-2-enoyl-CoA | cytosol | 5.3.3.8 | fig_6666666_879901_peg_3259 or fig_6666666_879901_peg_3429 or fig_6666666_879901_peg_4026 | -
Acyl-CoA dehydrogenase (hexadecanoyl-CoA) | Flavin adenine dinucleotide oxidized + Palmitoyl-CoA (n-C16:0CoA) <-> Flavin adenine dinucleotide reduced + Trans-Hexadec-2-enoyl-CoA | cytosol | 1.3.99.3 | fig_6666666_879901_peg_1395 or fig_6666666_879901_peg_2304 or fig_6666666_879901_peg_3261 or fig_6666666_879901_peg_3738 or fig_6666666_879901_peg_403 | -
3-hydroxyacyl-CoA dehydratase (3-hydroxyhexadecanoyl-CoA) | (S)-3-Hydroxyhexadecanoyl-CoA <-> H2O + Trans-Hexadec-2-enoyl-CoA | cytosol | 4.2.1.74 | fig_6666666_879901_peg_2359 or fig_6666666_879901_peg_3259 or fig_6666666_879901_peg_3429 | -
Acetyl-CoA C-acetyltransferase | 2 Acetyl-CoA <-> Acetoacetyl-CoA + Coenzyme A | cytosol | 2.3.1.9 | fig_6666666_879901_peg_2360 or fig_6666666_879901_peg_3162 or fig_6666666_879901_peg_3266 or fig_6666666_879901_peg_3280 | -
3-hydroxyacyl-CoA dehydrogenase (acetoacetyl-CoA) | Acetoacetyl-CoA + H+ + Nicotinamide adenine dinucleotide - reduced <-> (S)-3-Hydroxybutanoyl-CoA + Nicotinamide adenine dinucleotide | cytosol | 1.1.1.35 | fig_6666666_879901_peg_1104 | -
3-hydroxyacyl-CoA dehydrogenase (acetoacetyl-CoA) | (S)-3-Hydroxybutanoyl-CoA + Nicotinamide adenine dinucleotide -> Acetoacetyl-CoA + H+ + Nicotinamide adenine dinucleotide - reduced | cytosol | 1.1.1.35 | fig_6666666_879901_peg_1330 or fig_6666666_879901_peg_2359 or fig_6666666_879901_peg_3260 or fig_6666666_879901_peg_4026 | -
3-ketoacyl-CoA thiolase | Acetoacetyl-CoA + Coenzyme A <-> 2 Acetyl-CoA | cytosol | 2.3.1.9 | fig_6666666_879901_peg_1830 or fig_6666666_879901_peg_2360 | -
Acetyl-CoA C-acyltransferase (butanoyl-CoA) (r) | Acetyl-CoA + Butanoyl-CoA <-> 3-Oxohexanoyl-CoA + Coenzyme A | cytosol | 2.3.1.9 | fig_6666666_879901_peg_2360 | -
3-hydroxyacyl-CoA dehydrogenase (3-oxohexanoyl-CoA) | 3-Oxohexanoyl-CoA + H+ + Nicotinamide adenine dinucleotide - reduced <-> (S)-3-Hydroxyhexanoyl-CoA + Nicotinamide adenine dinucleotide | cytosol | 1.1.1.35 | fig_6666666_879901_peg_1104 | -
3-hydroxyacyl-CoA dehydrogenase (3-oxohexanoyl-CoA) | (S)-3-Hydroxyhexanoyl-CoA + Nicotinamide adenine dinucleotide -> 3-Oxohexanoyl-CoA + H+ + Nicotinamide adenine dinucleotide - reduced | cytosol | 1.1.1.35 | fig_6666666_879901_peg_2359 or fig_6666666_879901_peg_3260 or fig_6666666_879901_peg_4026 | -
Acetyl-CoA C-acyltransferase (hexanoyl-CoA) (r) | Acetyl-CoA + Hexanoyl-CoA (n-C6:0CoA) <-> 3-Oxooctanoyl-CoA + Coenzyme A | cytosol | 2.3.1.9 | fig_6666666_879901_peg_2360 | -
3-hydroxyacyl-CoA dehydrogenase (3-oxooctanoyl-CoA) | 3-Oxooctanoyl-CoA + H+ + Nicotinamide adenine dinucleotide - reduced <-> (S)-3-Hydroxyoctanoyl-CoA + Nicotinamide adenine dinucleotide | cytosol | 1.1.1.35 | fig_6666666_879901_peg_1104 | -
3-hydroxyacyl-CoA dehydrogenase (3-oxooctanoyl-CoA) | (S)-3-Hydroxyoctanoyl-CoA + Nicotinamide adenine dinucleotide -> 3-Oxooctanoyl-CoA + H+ + Nicotinamide adenine dinucleotide - reduced | cytosol | 1.1.1.35 | fig_6666666_879901_peg_2359 or fig_6666666_879901_peg_3260 or fig_6666666_879901_peg_4026 | -
Acetyl-CoA C-acyltransferase (octanoyl-CoA) (r) | Acetyl-CoA + Octanoyl-CoA (n-C8:0CoA) <-> 3-Oxodecanoyl-CoA + Coenzyme A | cytosol | 2.3.1.9 | fig_6666666_879901_peg_2360 | -
3-hydroxyacyl-CoA dehydrogenase (3-oxodecanoyl-CoA) | 3-Oxodecanoyl-CoA + H+ + Nicotinamide adenine dinucleotide - reduced <-> (S)-3-Hydroxydecanoyl-CoA + Nicotinamide adenine dinucleotide | cytosol | 1.1.1.35 | fig_6666666_879901_peg_1104 | -
3-hydroxyacyl-CoA dehydratase (3-hydroxydecanoyl-CoA) | (S)-3-Hydroxydecanoyl-CoA <-> Trans-Dec-2-enoyl-CoA + H2O | cytosol | 4.2.1.74 | fig_6666666_879901_peg_2359 or fig_6666666_879901_peg_3259 or fig_6666666_879901_peg_3429 | -
Acyl-CoA dehydrogenase (decanoyl-CoA) | Decanoyl-CoA (n-C10:0CoA) + Flavin adenine dinucleotide oxidized <-> Trans-Dec-2-enoyl-CoA + Flavin adenine dinucleotide reduced | cytosol | 1.3.99.3 | fig_6666666_879901_peg_1395 or fig_6666666_879901_peg_2304 or fig_6666666_879901_peg_3261 or fig_6666666_879901_peg_3738 or fig_6666666_879901_peg_403 | -
3-hydroxyacyl-CoA dehydrogenase (3-oxodecanoyl-CoA) | (S)-3-Hydroxydecanoyl-CoA + Nicotinamide adenine dinucleotide -> 3-Oxodecanoyl-CoA + H+ + Nicotinamide adenine dinucleotide - reduced | cytosol | 1.1.1.35 | fig_6666666_879901_peg_2359 or fig_6666666_879901_peg_3260 or fig_6666666_879901_peg_4026 | -
Acetyl-CoA C-acyltransferase (dodecanoyl-CoA) (r) | Acetyl-CoA + Dodecanoyl-CoA (n-C12:0CoA) <-> 3-Oxotetradecanoyl-CoA + Coenzyme A | cytosol | 2.3.1.9 | fig_6666666_879901_peg_2360 | -
3-hydroxyacyl-CoA dehydrogenase (3-oxotetradecanoyl-CoA) | 3-Oxotetradecanoyl-CoA + H+ + Nicotinamide adenine dinucleotide - reduced <-> (S)-3-Hydroxytetradecanoyl-CoA + Nicotinamide adenine dinucleotide | cytosol | 1.1.1.35 | fig_6666666_879901_peg_1104 | -
3-hydroxyacyl-CoA dehydrogenase (3-oxotetradecanoyl-CoA) | (S)-3-Hydroxytetradecanoyl-CoA + Nicotinamide adenine dinucleotide -> 3-Oxotetradecanoyl-CoA + H+ + Nicotinamide adenine dinucleotide - reduced | cytosol | 1.1.1.35 | fig_6666666_879901_peg_2359 or fig_6666666_879901_peg_3260 or fig_6666666_879901_peg_4026 | -
Acetyl-CoA C-acyltransferase (tetradecanoyl-CoA) (r) | Acetyl-CoA + Tetradecanoyl-CoA (n-C14:0CoA) <-> 3-Oxohexadecanoyl-CoA + Coenzyme A | cytosol | 2.3.1.9 | fig_6666666_879901_peg_2360 | -
3-hydroxyacyl-CoA dehydrogenase (3-oxohexadecanoyl-CoA) | 3-Oxohexadecanoyl-CoA + H+ + Nicotinamide adenine dinucleotide - reduced <-> (S)-3-Hydroxyhexadecanoyl-CoA + Nicotinamide adenine dinucleotide | cytosol | 1.1.1.35 | fig_6666666_879901_peg_1104 | -
3-hydroxyacyl-CoA dehydrogenase (3-oxohexadecanoyl-CoA) | (S)-3-Hydroxyhexadecanoyl-CoA + Nicotinamide adenine dinucleotide -> 3-Oxohexadecanoyl-CoA + H+ + Nicotinamide adenine dinucleotide - reduced | cytosol | 1.1.1.35 | fig_6666666_879901_peg_2359 or fig_6666666_879901_peg_3260 or fig_6666666_879901_peg_4026 | -
Acetyl-CoA acyltransferase (hexadecanoyl-CoA), (r) | 3-Oxooctadecanoyl-CoA + Coenzyme A <-> Acetyl-CoA + Palmitoyl-CoA (n-C16:0CoA) | cytosol | - | fig_6666666_879901_peg_2360 | -
Acetyl-CoA carboxylase | Acetyl-CoA + ATP + Bicarbonate -> ADP + H+ + Malonyl-CoA + Phosphate | cytosol | 6.4.1.2 | (fig_6666666_879901_peg_2334 and fig_6666666_879901_peg_2335) or (fig_6666666_879901_peg_1745 and fig_6666666_879901_peg_2334 and fig_6666666_879901_peg_82) or (fig_6666666_879901_peg_2334 and fig_6666666_879901_peg_2335 and fig_6666666_879901_peg_82) | -
Malonyl-CoA-ACP transacylase | Acyl carrier protein + Malonyl-CoA <-> Coenzyme A + Malonyl-[acyl-carrier protein] | cytosol | 2.3.1.86 | fig_6666666_879901_peg_1975 or (fig_6666666_879901_peg_1975 and fig_6666666_879901_peg_1977) | -
Fatty acid biosynthesis (n-C12:0) | Acetoacetyl-ACP + 14 H+ + 4 Malonyl-[acyl-carrier protein] + 10 Nicotinamide adenine dinucleotide phosphate - reduced -> 4 Acyl carrier protein + 4 CO2 + Dodecanoyl-ACP (n-C12:0ACP) + 5 H2O + 10 Nicotinamide adenine dinucleotide phosphate | cytosol | - | (fig_6666666_879901_peg_1976 and fig_6666666_879901_peg_1979) or (fig_6666666_879901_peg_1976 and fig_6666666_879901_peg_603) | -
Acetyl-CoA ACP transacylase | Acyl carrier protein + Acetyl-CoA <-> Acetyl-ACP + Coenzyme A | cytosol | 2.3.1.86 | fig_6666666_879901_peg_1847 or fig_6666666_879901_peg_603 or fig_6666666_879901_peg_897 or (fig_6666666_879901_peg_1847 and fig_6666666_879901_peg_1977) | -
Beta-ketoacyl-ACP synthase | Acetyl-ACP + H+ + Malonyl-[acyl-carrier protein] -> Acyl carrier protein + Acetoacetyl-ACP + CO2 | cytosol | 2.3.1.86 | fig_6666666_879901_peg_1847 or fig_6666666_879901_peg_1979 or fig_6666666_879901_peg_603 or fig_6666666_879901_peg_897 | -
Fatty acid biosynthesis (n-C14:0) | Acetoacetyl-ACP + 17 H+ + 5 Malonyl-[acyl-carrier protein] + 12 Nicotinamide adenine dinucleotide phosphate - reduced -> 5 Acyl carrier protein + 5 CO2 + 6 H2O + Myristoyl-ACP (n-C14:0ACP) + 12 Nicotinamide adenine dinucleotide phosphate | cytosol | - | fig_6666666_879901_peg_1324 or (fig_6666666_879901_peg_1976 and fig_6666666_879901_peg_1979) or (fig_6666666_879901_peg_1976 and fig_6666666_879901_peg_603) | -
Fatty acid biosynthesis (n-C14:1) | Acetoacetyl-ACP + 16 H+ + 5 Malonyl-[acyl-carrier protein] + 11 Nicotinamide adenine dinucleotide phosphate - reduced -> 5 Acyl carrier protein + 5 CO2 + 6 H2O + 11 Nicotinamide adenine dinucleotide phosphate + Cis-tetradec-7-enoyl-[acyl-carrier protein] (n-C14:1) | cytosol | - | fig_6666666_879901_peg_1976 and fig_6666666_879901_peg_603 | -
Fatty acid biosynthesis (n-C16:0) | Acetoacetyl-ACP + 20 H+ + 6 Malonyl-[acyl-carrier protein] + 14 Nicotinamide adenine dinucleotide phosphate - reduced -> 6 Acyl carrier protein + 6 CO2 + 7 H2O + 14 Nicotinamide adenine dinucleotide phosphate + Palmitoyl-ACP (n-C16:0ACP) | cytosol | - | fig_6666666_879901_peg_1324 or (fig_6666666_879901_peg_1976 and fig_6666666_879901_peg_1979) or (fig_6666666_879901_peg_1976 and fig_6666666_879901_peg_603) | -
Fatty acid biosynthesis (n-C16:1) | Acetoacetyl-ACP + 19 H+ + 6 Malonyl-[acyl-carrier protein] + 13 Nicotinamide adenine dinucleotide phosphate - reduced -> 6 Acyl carrier protein + 6 CO2 + 7 H2O + Cis-hexadec-9-enoyl-[acyl-carrier protein] (n-C16:1) + 13 Nicotinamide adenine dinucleotide phosphate | cytosol | - | fig_6666666_879901_peg_1976 and fig_6666666_879901_peg_603 | -
Fatty acid biosynthesis (n-C18:1) | Acetoacetyl-ACP + 22 H+ + 7 Malonyl-[acyl-carrier protein] + 15 Nicotinamide adenine dinucleotide phosphate - reduced -> 7 Acyl carrier protein + 7 CO2 + 8 H2O + 15 Nicotinamide adenine dinucleotide phosphate + Cis-octadec-11-enoyl-[acyl-carrier protein] (n-C18:1) | cytosol | - | fig_6666666_879901_peg_1324 or (fig_6666666_879901_peg_1976 and fig_6666666_879901_peg_1979 and fig_6666666_879901_peg_603) | -
3-hydroxy-myristoyl-ACP synthesis | Dodecanoyl-ACP (n-C12:0ACP) + 2 H+ + Malonyl-[acyl-carrier protein] + Nicotinamide adenine dinucleotide phosphate - reduced -> (R)-3-Hydroxytetradecanoyl-[acyl-carrier protein] + Acyl carrier protein + CO2 + Nicotinamide adenine dinucleotide phosphate | cytosol | - | fig_6666666_879901_peg_897 or (fig_6666666_879901_peg_1976 and fig_6666666_879901_peg_1979) or (fig_6666666_879901_peg_1976 and fig_6666666_879901_peg_603) or (fig_6666666_879901_peg_3114 and fig_6666666_879901_peg_897) or (fig_6666666_879901_peg_3264 and fig_6666666_879901_peg_897) | -
Beta-ketoacyl-ACP synthase (2) | Acetyl-CoA + H+ + Malonyl-[acyl-carrier protein] -> Acetoacetyl-ACP + CO2 + Coenzyme A | cytosol | 2.3.1.180 | fig_6666666_879901_peg_1847 or fig_6666666_879901_peg_897 | -
Malonyl-ACP decarboxylase | H+ + Malonyl-[acyl-carrier protein] -> Acetyl-ACP + CO2 | cytosol | 4.1.1.87 | fig_6666666_879901_peg_1847 or fig_6666666_879901_peg_603 or fig_6666666_879901_peg_897 | -
Acetyl-CoA C-acyltransferase (decanoyl-CoA) (r) | 3-Oxododecanoyl-CoA + Coenzyme A -> Acetyl-CoA + Decanoyl-CoA (n-C10:0CoA) | cytosol | 2.3.1.9 | fig_6666666_879901_peg_2360 | -
3-hydroxyacyl-CoA dehydrogenase (3-oxododecanoyl-CoA) | 3-Oxododecanoyl-CoA + H+ + Nicotinamide adenine dinucleotide - reduced <-> (S)-3-Hydroxydodecanoyl-CoA + Nicotinamide adenine dinucleotide | cytosol | 1.1.1.35 | fig_6666666_879901_peg_1104 | -
3-hydroxyacyl-CoA dehydrogenase (3-oxododecanoyl-CoA) | (S)-3-Hydroxydodecanoyl-CoA + Nicotinamide adenine dinucleotide -> 3-Oxododecanoyl-CoA + H+ + Nicotinamide adenine dinucleotide - reduced | cytosol | 1.1.1.35 | fig_6666666_879901_peg_2359 or fig_6666666_879901_peg_3260 or fig_6666666_879901_peg_4026 | -
3-hydroxyacyl-CoA dehydrogenase (3-oxooctadecanoyl-CoA), peroxisomal | 3-Oxooctadecanoyl-CoA + H+ + Nicotinamide adenine dinucleotide - reduced <-> (S)-3-Hydroxyoctadecanoyl-CoA + Nicotinamide adenine dinucleotide | cytosol | 1.1.1.35 | fig_6666666_879901_peg_1104 | -
3-hydroxyacyl-CoA dehydrogenase (3-oxooctadecanoyl-CoA) | (S)-3-Hydroxyoctadecanoyl-CoA + Nicotinamide adenine dinucleotide -> 3-Oxooctadecanoyl-CoA + H+ + Nicotinamide adenine dinucleotide - reduced | cytosol | 1.1.1.35 | fig_6666666_879901_peg_4026 | -

Genes: fig_6666666_879901_peg_2360, fig_6666666_879901_peg_3162, fig_6666666_879901_peg_3266, fig_6666666_879901_peg_3280, fig_6666666_879901_peg_2334, fig_6666666_879901_peg_2335, fig_6666666_879901_peg_1745, fig_6666666_879901_peg_82, fig_6666666_879901_peg_1395, fig_6666666_879901_peg_2304, fig_6666666_879901_peg_3261, fig_6666666_879901_peg_3738, fig_6666666_879901_peg_403, fig_6666666_879901_peg_1847, fig_6666666_879901_peg_603, fig_6666666_879901_peg_897, fig_6666666_879901_peg_1977, fig_6666666_879901_peg_1976, fig_6666666_879901_peg_1979, fig_6666666_879901_peg_1324, fig_6666666_879901_peg_3259, fig_6666666_879901_peg_3429, fig_6666666_879901_peg_4026, fig_6666666_879901_peg_1330, fig_6666666_879901_peg_2359, fig_6666666_879901_peg_1104, fig_6666666_879901_peg_3260, fig_6666666_879901_peg_3114, fig_6666666_879901_peg_3264, fig_6666666_879901_peg_1830, fig_6666666_879901_peg_1975

Subsystem: Membrane Lipid Metabolism